Cholesterol metabolism in Saccharomyces cerevisiae S288C
Subsystem of Results_151006_Anaerobic_0.25_iMM904_NADcorrected_1127_FTHFLm_g_m_n_c (tlawrence3/Tasmanian-Devil), a genome-scale metabolic model of Saccharomyces cerevisiae S288C. It holds 4 reactions and 5 genes.
The model file names no subsystems; reactions are grouped by the subsystem or pathway that their identifiers have in BiGG, VMH, KEGG or MetaCyc, so a group may be only a fragment of its pathway.

- Farnesyl_diphosphate + Isopentenyl_diphosphate -> Geranylgeranyl_diphosphate in the cytosol. Farnesyltranstransferase (EC 2.5.1.29), encoded by BTS1 [YPL069C].
- Coenzyme_A + Hydroxymethylglutaryl_CoA <-> Acetoacetyl_CoA + Acetyl_CoA in the cytosol. Hydroxymethylglutaryl CoA synthase (EC 2.3.3.10), encoded by ERG13 [YML126C].
- Lanosterol -> 4 4 dimethylcholesta 8 14 24 trienol + Formate in the cytosol. Cytochrome P450 lanosterol 14 alpha demethylase  NADP, encoded by ERG11 [YHR007C] and NCP1 [YHR042W].
- Squalene -> S Squalene 2 3 epoxide in the endoplasmic reticulum. Squalene epoxidase  endoplasmic reticular  NADP (EC 1.14.13.132, 1.14.14.17, 1.14.99.7), encoded by ERG1 [YGR175C] and NCP1 [YHR042W].